Methionine Metabolism in an organism or community that the file does not name
Subsystem of SRR9222281.asm1 (Gibbons-Lab/2021_microbiome_course_data), a genome-scale metabolic model of an organism or community that the file does not name. It holds 33 reactions and 38 genes.
The model file names no subsystems; reactions are grouped by the subsystem or pathway that their identifiers have in BiGG, VMH, KEGG or MetaCyc, so a group may be only a fragment of its pathway.

reaction | equation | compartment | EC | gene rule | PMID
Acireductone dioxygenase | 1,2-Dihydroxy-5-(methylthio)pent-1-en-3-one + O2 -> 4-Methylthio-2-oxobutanoate + Formate + H+ | cytosol | 1.13.11.54 | - | -
Methionine transaminase | 4-Methylthio-2-oxobutanoate + L-Glutamate <-> 2-Oxoglutarate + H+ + L-Methionine | cytosol | 2.6.1.5, 2.6.1.57 | k141_2128_48 or k141_2362_2 | -
Methionine adenosyltransferase | ATP + H2O + L-Methionine -> S-Adenosyl-L-methionine + Phosphate + Diphosphate | cytosol | 2.5.1.6 | k141_1483_37 or (k141_1483_37 and k141_1701_2) | -
Cytosine 5 methyltransferase | S-Adenosyl-L-methionine + Cytosine <-> 5-Methylcytosine + S-Adenosyl-L-homocysteine + H+ | cytosol | 2.1.1.37 | k141_1478_3 or k141_2288_347 or k141_2371_1 | -
S-adenosylhomocysteine nucleosidase | S-Adenosyl-L-homocysteine + H2O -> Adenine + S-Ribosyl-L-homocysteine | cytosol | 3.2.2.9 | k141_1585_183 or k141_1585_184 | -
S-ribosylhomocysteine cleavage enzyme | S-Ribosyl-L-homocysteine -> 4,5-dihydroxy-2,3-pentanedione + L-Homocysteine | cytosol | 4.4.1.21 | k141_1483_313 | -
Autoinducer-2 kinase | ATP + 4,5-dihydroxy-2,3-pentanedione -> ADP + (4S)-4-hydroxy-5-phosphonooxypentane-2,3-dione + H+ | cytosol | - | k141_1242_36 | -
Phospho-AI-2 isomerase | (4S)-4-hydroxy-5-phosphonooxypentane-2,3-dione -> 3-hydroxy-5-phosphonooxypentane-2,4-dione | cytosol | - | k141_1242_29 | -
3-hydroxy-2,4-pentadione 5-phosphate thiolase | CoA + 3-hydroxy-5-phosphonooxypentane-2,4-dione -> Acetyl-CoA + Dihydroxyacetone phosphate | cytosol | - | k141_1242_30 | -
Homoserine O trans acetylase | Acetyl-CoA + L-Homoserine -> O Acetyl L homoserine + CoA | cytosol | 2.3.1.31 | k141_698_2 or k141_869_2 | -
O acetylhomoserine  thiol  lyase | O Acetyl L homoserine + Methanethiol -> Acetate + H+ + L-Methionine | cytosol | 2.5.1.49 | k141_698_2 or (k141_2025_84 and k141_698_2) | -
HCYSS2 | Acetate + H+ + L-Homocysteine + Sulfite + Oxidized thioredoxin -> O Acetyl L homoserine + Reduced thioredoxin + Thiosulfate | cytosol | - | k141_698_2 | -
O acetylhomoserine  thiol  lyase | O Acetyl L homoserine + Hydrogen sulfide -> Acetate + H+ + L-Homocysteine | cytosol | 2.5.1.49 | k141_1609_1 or k141_698_2 or k141_90_110 | -
Metb1 (rev) | O Acetyl L homoserine + L-Cysteine <-> Acetate + L-Cystathionine + H+ | cytosol | 2.5.1.48 | k141_90_110 | -
Cystathionine g lyase | L-Cystathionine + H2O -> 2-Oxobutanoate + L-Cysteine + Ammonium | cytosol | 4.4.1.1 | k141_481_3 or k141_64_1 or k141_90_110 | -
O-succinylhomoserine lyase (L-cysteine) | L-Cysteine + O-Succinyl-L-homoserine -> L-Cystathionine + H+ + Succinate | cytosol | 2.5.1.48 | k141_698_2 or k141_90_110 | -
Cystathionine b-lyase | L-Cystathionine + H2O -> L-Homocysteine + Ammonium + Pyruvate | cytosol | 4.4.1.8 | k141_1155_2 or k141_2288_11 or k141_442_1 or k141_481_3 or k141_90_110 | -
Adenosylhomocysteinase | S-Adenosyl-L-homocysteine + H2O <-> Adenosine + L-Homocysteine | cytosol | 3.3.1.1 | k141_1139_1 or k141_1585_183 or k141_1620_1 | -
Cystathionine beta synthase | L-Homocysteine + L-Serine -> L-Cystathionine + H2O | cytosol | 4.2.1.22 | k141_2025_84 | -
Homocysteine S-methyltransferase | S-Adenosyl-L-methionine + L-Homocysteine -> S-Adenosyl-L-homocysteine + H+ + L-Methionine | cytosol | 2.1.1.10 | k141_1585_108 or k141_2128_8 | -
Methionine g lyase | H2O + L-Methionine -> 2-Oxobutanoate + Methanethiol + Ammonium | cytosol | 4.4.1.11 | k141_1609_1 or k141_90_110 | -
MS_1 | L-Homocysteine + 5 Methyltetrahydropteroyltri L glutamate C25H36N8O12 <-> Tetrahydropteroyltri L glutamate C24H34N8O12 + L-Methionine | cytosol | - | k141_9_104 | -
Homocysteine Methyltransferase | L-Homocysteine + S-Methyl-L-methionine -> H+ + 2 L-Methionine | cytosol | 2.1.1.10 | - | -
Methionine synthase | 5-Methyltetrahydrofolate + L-Homocysteine -> H+ + L-Methionine + 5,6,7,8-Tetrahydrofolate | cytosol | 2.1.1.13 | k141_1527_21 or k141_2128_8 or (k141_1527_21 and k141_2128_8) | -
5 methyltetrahydropteroyltriglutamate homocysteine S methyltransferase | L-Homocysteine + 5 Methyltetrahydropteroyltri L glutamate C25H36N8O12 -> Tetrahydropteroyltri L glutamate C24H34N8O12 + L-Methionine | cytosol | 2.1.1.14 | k141_1527_21 | -
O succinylhomoserine lyase  H2S | Hydrogen sulfide + O-Succinyl-L-homoserine <-> L-Homocysteine + Succinate + H+ | cytosol | 2.5.1.-, 2.5.1.48 | k141_481_3 or k141_90_110 | -
O-succinylhomoserine lyase (H2S) | Hydrogen sulfide + O-Succinyl-L-homoserine <-> H+ + L-Homocysteine + Succinate | cytosol | 2.5.1.-, 2.5.1.48 | k141_442_1 or k141_698_2 or k141_90_110 | -
L-methionine-S-oxide reductase | L-Methionine Sulfoxide + Reduced thioredoxin -> H2O + L-Methionine + Oxidized thioredoxin | cytosol | 1.8.4.13, 1.8.4.14 | k141_2105_2 or k141_259_16 or (k141_1527_67 and k141_2288_221) or (k141_1527_67 and k141_259_16) or (k141_1527_67 and k141_492_6) or (k141_2288_221 and k141_228_6) or (k141_2288_221 and k141_2426_14) or (k141_228_6 and k141_259_16) or (k141_228_6 and k141_492_6) or (k141_2426_14 and k141_259_16) | -
L-methionine-R-sulfoxide reductase | L-methionine-R-sulfoxide + Reduced thioredoxin -> H2O + L-Methionine + Oxidized thioredoxin | cytosol | 1.8.4.14 | k141_1527_67 or k141_2105_2 or k141_2288_167 or k141_228_6 or (k141_1527_67 and k141_2288_167) or (k141_1527_67 and k141_2288_221) or (k141_1527_67 and k141_259_16) or (k141_2288_167 and k141_228_6) or (k141_2288_221 and k141_228_6) or (k141_2288_221 and k141_2426_14) or (k141_228_6 and k141_259_16) or (k141_2426_14 and k141_259_16) | -
4,5-dihydroxy-2,3-pentanedione cyclization (spontaneous) | 4,5-dihydroxy-2,3-pentanedione -> (2R,4S)-2-methyl-2,4-dihydroxydihydrofuran-3-one | cytosol | - | none (spontaneous) | -
(2R,4S)-2-methyl-2,3,3,4-tetrahydroxytetrahydrofuran synthesis (spontaneous) | H2O + (2R,4S)-2-methyl-2,4-dihydroxydihydrofuran-3-one -> (2R,4S)-2-methyl-2,3,3,4-tetrahydroxytetrahydrofuran | cytosol | - | none (spontaneous) | -
Homoserine O-succinyltransferase | L-Homoserine + Succinyl-CoA -> CoA + O-Succinyl-L-homoserine | cytosol | 2.3.1.46 | k141_2128_2 or k141_869_2 | -
O succinylhomoserine lyase  elimination   reversible | H2O + O-Succinyl-L-homoserine -> 2-Oxobutanoate + H+ + Ammonium + Succinate | cytosol | 2.5.1.48, 4.2.99.9 | k141_90_110 | -